Exchange and demand reactions in Curtobacterium flaccumfaciens UCD AKU
Subsystem of EMBL GEMs Curtobacterium flaccumfaciens UCD AKU, a genome-scale metabolic model of Curtobacterium flaccumfaciens UCD AKU. It holds 146 reactions.

Boundary reactions, extracellular space, both ways: D-Glucose; H2O; H+; 2-Phosphoglycolate; L-Leucine; 3 Hydroxyphenylacetic acid; 4-Aminobenzoate; Chloride; L-alanine-D-glutamate-meso-2,6-diaminoheptanedioate-D-alanine; L-Arabinose; L Arabinitol; 4-Aminobutanoate; Acetaldehyde; N-Acetyl-D-glucosamine; Choline; Phosphate; R Acetoin; Acetyl-cystine-bimane; Adenosine; Inosine; Ammonium; Adenine; 2-Oxoglutarate; L-Malate; D-Alanyl-D-alanine; L-Asparagine; D-Alanine; L-Glutamine; L-Serine; L-Threonine; L-Arginine; Allantoin; AMP; Cys-Gly; Maltose; N-Acetyl-D-glucosamine(anhydrous)N-Acetylmuramic acid; D Arabinose; Fe3+; L-Lysine; Ornithine; L-Aspartate; Potassium; L-Proline; Cellobiose; Methanol; Alpha Methyl D glucoside; Beta Methylglucoside; Bimane; Benzaldehyde; Benzoate; Calcium; Cellulose (n=6 repeating units); Citrate; Magnesium; Mn2+; Co2+; Zinc; Succinate; Formate; CMP; CO2; L-Carnitine; Cytosine; Cu2+; O2; L-Glutamate; Diacetyl; Deoxyadenosine; DAMP; Decanoate (n-C10:0); DCMP; Deoxycytidine; 2-Dehydro-3-deoxy-D-gluconate; DGMP; Deoxyguanosine; D-Serine; DTMP; Ethanolamine; Fe2+; Enterochelin; Folate; D-Fructose; Fumarate; D-Galactose; Galactitol; D-Glucosamine; Reduced glutathione; Beta-1,3/1,4-glucan (Barley, n=6, Glc beta1->3,4 Glc); Beta-1,3/1,4-glucan (Barley, n=4, Glc beta1->3,4 Glc); Glycerol 3-phosphate; D-Glyceraldehyde; Glycine betaine; Glycerol; GMP; Guanosine; Hydrogen sulfide; Protoheme; L-Histidine; 4-Hydroxyphenylacetate; Taurine; Isocitrate; IMP; Myo-Inositol; Alpha L Arabinan; Lactose; L-Lactate; Laminaribiose; Laminarin (n=30 repeat units, beta -1,3 glc); Maltoheptaose; Mannotetraose; Two linked disacharide pentapeptide murein units (uncrosslinked, middle of chain); Two disacharide linked murein units, pentapeptide crosslinked tetrapeptide (A2pm->D-ala) (middle of chain); Two disacharide linked murein units, pentapeptide corsslinked tripeptide (A2pm->A2pm) (middle of chain); Three linked disacharide pentapeptide murein units (uncrosslinked, middle of chain); Three disacharide linked murein units (pentapeptide crosslinked tetrapeptide (A2pm->D-ala) tetrapeptide corsslinked tetrapeptide (A2pm->D-ala)) (middle of chain); L-Methionine; D-Mannitol; Undecaprenyl-diphospho-N-acetylmuramoyl-(N-acetylglucosamine)-L-ala-D-glu-meso-2,6-diaminopimeloyl-D-ala-D-ala; Undecaprenyl diphosphate; UMP; Oxaloacetate; Undecaprenyl diphosphate galactose-rhamnose-mannose-abequose-acetyl; Octanoate (n-C8:0); Orotate; L-Prolinylglycine; Putrescine; Sulfate; Raffinose; Ribitol; Urea; D-Ribose; Salmochelin-S4-Fe-III; Salmochelin-S4; D-Sorbitol; Shikimate; L-tartrate; Thiamin; Thymine; Trehalose; Uracil; Vanillate; Xanthosine 5'-phosphate; Xylan (4 backbone units, 1 glcur side chain); Xylotriose; D-Xylose; Xylobiose.